Lactobacillus reuteri strain 105w (Tjmoutinho/Lactobacillus): Fatty acid biosynthesis
Organism: Limosilactobacillus reuteri
17 reactions and 3 genes.
The model file names no subsystems; reactions are grouped by the subsystem or pathway that their identifiers have in BiGG, VMH, KEGG or MetaCyc, so a group may be only a fragment of its pathway.

1. Dodecanoyl-[acyl-carrier protein]:malonyl-CoA C-acyltransferase(decarboxylating, oxoacyl- and enoyl-reducing) (rxn05324_c), EC 1.3.1.9, 2.3.1.86
   NADH + 2 H+ + (2E)-Dodecenoyl-[acp] → NAD + Dodecanoyl-ACP  (cytosol)
   Genes: 1598_._339_._peg_._1457

2. dodecanoyl-[acyl-carrier-protein]:malonyl-[acyl-carrier-protein] C-acyltransferase (decarboxylating) (rxn05345_c), EC 2.3.1.179, 2.3.1.180, 2.3.1.41
   Dodecanoyl-ACP + Malonyl-acyl-carrierprotein- → CO2 + 3-oxotetradecanoyl-acp + ACP  (cytosol)
   Genes: 1598_._339_._peg_._232 or 1598_._339_._peg_._233

3. Acyl-[acyl-carrier-protein]:malonyl-[acyl-carrier-protein] C-acyltransferase (decarboxylating) (rxn05347_c), EC 2.3.1.179, 2.3.1.180, 2.3.1.41
   Malonyl-acyl-carrierprotein- + Acetyl-ACP ⇌ CO2 + Acetoacetyl-ACP + ACP  (cytosol)
   Genes: 1598_._339_._peg_._232 or 1598_._339_._peg_._233

4. acetyl-CoA:[acyl-carrier-protein] S-acetyltransferase (rxn05349_c), EC 2.3.1.179, 2.3.1.180, 2.3.1.38
   Acetyl-CoA + ACP ⇌ CoA + Acetyl-ACP  (cytosol)
   Genes: 1598_._339_._peg_._232 or 1598_._339_._peg_._233

5. fatty-acyl-ACP hydrolase (rxn09456_c), EC 3.1.2.14
   ocdca + ACP → H2O + Octadecanoyl-ACP  (cytosol)

6. Decanoyl-[acyl-carrier protein]:malonyl-CoA C-acyltransferase(decarboxylating, oxoacyl- and enoyl-reducing) (rxn05327_c), EC 1.3.1.9, 2.3.1.86
   NADH + 2 H+ + (2E)-Decenoyl-[acp] → NAD + Decanoyl-ACP  (cytosol)
   Genes: 1598_._339_._peg_._1457

7. Decanoyl-[acyl-carrier protein]:malonyl-[acyl-carrier-protein] C-acyltransferase (decarboxylating) (rxn05348_c), EC 2.3.1.179, 2.3.1.180, 2.3.1.41
   Decanoyl-ACP + Malonyl-acyl-carrierprotein- → CO2 + 3-oxododecanoyl-acp + ACP  (cytosol)
   Genes: 1598_._339_._peg_._232 or 1598_._339_._peg_._233

8. Butyryl-[acyl-carrier protein]:malonyl-CoA C-acyltransferase(decarboxylating, oxoacyl- and enoyl-reducing) (rxn05322_c), EC 1.3.1.9, 2.3.1.86
   NADH + 2 H+ + But-2-enoyl-[acyl-carrier protein] → NAD + Butyryl-ACP  (cytosol)
   Genes: 1598_._339_._peg_._1457

9. butyryl-[acyl-carrier protein]:malonyl-[acyl-carrier-protein] C-acyltransferase (decarboxylating) (rxn05346_c), EC 2.3.1.179, 2.3.1.180, 2.3.1.41
   Butyryl-ACP + Malonyl-acyl-carrierprotein- → CO2 + 3-Oxohexanoyl-[acp] + ACP  (cytosol)
   Genes: 1598_._339_._peg_._232 or 1598_._339_._peg_._233

10. rxn07579 (rxn07579_c), EC 1.3.1.-, 1.3.1.9
   NADH + H+ + (2E)-Octadecenoyl-[acp] ⇌ NAD + Stearoyl-[acyl-carrier protein]  (cytosol)
   Genes: 1598_._339_._peg_._1457

11. Octanoyl-[acyl-carrier protein]:malonyl-CoA C-acyltransferase(decarboxylating, oxoacyl- and enoyl-reducing) (rxn05325_c), EC 1.3.1.9, 2.3.1.86
   NADH + H+ + (2E)-Octenoyl-[acp] → NAD + Octanoyl-ACP  (cytosol)
   Genes: 1598_._339_._peg_._1457

12. Octanoyl-[acyl-carrier protein]:malonyl-[acyl-carrier-protein] C-acyltransferase (decarboxylating) (rxn05343_c), EC 2.3.1.179, 2.3.1.180, 2.3.1.41
   Octanoyl-ACP + Malonyl-acyl-carrierprotein- → CO2 + 3-oxodecanoyl-acp + ACP  (cytosol)
   Genes: 1598_._339_._peg_._232 or 1598_._339_._peg_._233

13. Hexadecanoyl-[acyl-carrier protein]:malonyl-CoA C-acyltransferase(decarboxylating, oxoacyl- and enoyl-reducing) (rxn05328_c), EC 1.3.1.9, 2.3.1.86
   NADH + H+ + (2E)-Hexadecenoyl-[acp] → NAD + hexadecanoyl-acp  (cytosol)
   Genes: 1598_._339_._peg_._1457

14. Tetradecanoyl-[acyl-carrier protein]:malonyl-CoA C-acyltransferase(decarboxylating, oxoacyl- and enoyl-reducing) (rxn05323_c), EC 1.3.1.9, 2.3.1.86
   NADH + 2 H+ + (2E)-Tetradecenoyl-[acp] → NAD + Myristoyl-ACP  (cytosol)
   Genes: 1598_._339_._peg_._1457

15. Tetradecanoyl-[acyl-carrier protein]:malonyl-[acyl-carrier-protein] C-acyltransferase (decarboxylating) (rxn05344_c), EC 2.3.1.179, 2.3.1.180, 2.3.1.41
   Myristoyl-ACP + Malonyl-acyl-carrierprotein- → CO2 + 3-oxohexadecanoyl-acp + ACP  (cytosol)
   Genes: 1598_._339_._peg_._232 or 1598_._339_._peg_._233

16. Hexanoyl-[acyl-carrier protein]:malonyl-CoA C-acyltransferase(decarboxylating, oxoacyl- and enoyl-reducing) (rxn05326_c), EC 1.3.1.9, 2.3.1.86
   NADH + H+ + (2E)-Hexenoyl-[acp] → NAD + Hexanoyl-ACP  (cytosol)
   Genes: 1598_._339_._peg_._1457

17. hexanoyl-[acyl-carrier protein]:malonyl-[acyl-carrier-protein] C-acyltransferase (decarboxylating) (rxn05350_c), EC 2.3.1.179, 2.3.1.180, 2.3.1.41
   H+ + Hexanoyl-ACP + Malonyl-acyl-carrierprotein- → CO2 + 3-oxooctanoyl-acp + ACP  (cytosol)
   Genes: 1598_._339_._peg_._232 or 1598_._339_._peg_._233